Pseudomonas_aeruginosa_W25637_SEED_model (liaochen1988/Source_code_for_Pseudomonas_Metabolomics_Paper): Synthesis and degradation of ketone bodies
Organism: Pseudomonas aeruginosa
3 reactions and 4 genes.
The model file names no subsystems; reactions are grouped by the subsystem or pathway that their identifiers have in BiGG, VMH, KEGG or MetaCyc, so a group may be only a fragment of its pathway.

- NAD + (R)-3-Hydroxybutanoate ⇌ NADH + H+ + Acetoacetate in the cytosol_0. 3 Hydroxybutanoate NAD oxidoreductase (EC 1.1.1.30), encoded by fig|287.6634.peg.4637.
- Succinyl-CoA + Acetoacetate ⇌ Succinate + Acetoacetyl-CoA in the cytosol_0. succinyl CoA acetoacetate CoA transferase (EC 2.8.3.5), encoded by fig|287.6634.peg.4634 or fig|287.6634.peg.4633.
- HMG-CoA ⇌ Acetyl-CoA + Acetoacetate in the cytosol_0. S 3 hydroxy 3 methylglutaryl CoA acetoacetate lyase acetyl CoA forming (EC 4.1.3.4), encoded by fig|287.6634.peg.4645.